AGORA2 Helicobacter pylori HP260BFii: Pentose and glucuronate interconversions
Organism: Helicobacter pylori HP260BFii
5 reactions and 6 genes.
Reactions are grouped by the subsystem they have in other AGORA2 strains.

- L-arabinose <-> L-Ribulose in the cytoplasm. L-arabinose isomerase (EC 5.3.1.4), encoded by HMPREF1451_RS07075.
- 2-Dehydro-3-deoxy-D-gluconate + ATP -> 2-Dehydro-3-deoxy-D-gluconate 6-phosphate + ADP + H+ in the cytoplasm. 2-dehydro-3-deoxygluconokinase (EC 2.7.1.178, 2.7.1.45), encoded by HMPREF1451_RS02615.
- D-ribose <-> D-ribulose in the cytoplasm. D ribose aldose ketose isomerase, encoded by HMPREF1451_RS05555.
- L-Ribulose 5-phosphate <-> L-Xylulose 5-phosphate in the cytoplasm. L-ribulose-5-phosphate 3-epimerase, encoded by 1159079.3.210_38.peg.
- aldehydo-D-xylose <-> D-xylulose in the cytoplasm. xylose isomerase (EC 5.3.1.5), encoded by WP_000957620.1 or HMPREF1451_RS05110.

Genes: HMPREF1451_RS07075, HMPREF1451_RS02615, HMPREF1451_RS05555, 1159079.3.210_38.peg, WP_000957620.1, HMPREF1451_RS05110